Glycolysis/gluconeogenesis in Staphylococcus warneri SG1
Subsystem of AGORA 1.03 Staphylococcus warneri SG1, a genome-scale metabolic model of Staphylococcus warneri SG1. It holds 36 reactions and 45 genes.

1. 6-phospho-beta-glucosidase, EC 3.2.1.86
   H2O + Salicin 6-phosphate -> 2-(Hydroxymethyl)phenol + D-Glucose 6-phosphate  (cytosol)
   Genes: g.31042.CDS.393

2. alpha-D-Glucose 6-phosphate ketol-isomerase, EC 5.1.3.15, 5.3.1.9
   D-Glucose 6-phosphate <-> beta-D-glucose 6-phosphate  (cytosol)
   Genes: g.31042.CDS.396 or g.31042.CDS.1134 or g.31042.CDS.2247 or g.31042.CDS.909

3. beta-D-Glucose 6-phosphate ketol-isomerase, EC 5.3.1.9
   beta-D-glucose 6-phosphate <-> D-Fructose 6-phosphate  (cytosol)
   Genes: g.31042.CDS.1134 or g.31042.CDS.396 or g.31042.CDS.2247 or g.31042.CDS.909

4. Phosphofructokinase, EC 2.7.1.11
   ATP + D-Fructose 6-phosphate -> ADP + D-Fructose 1,6-bisphosphate + H+  (cytosol)
   Genes: 1194526.3.peg.1056

5. Fructose-Bisphosphate Aldolase, EC 4.1.2.13
   D-Fructose 1,6-bisphosphate <-> Dihydroxyacetone phosphate + Glyceraldehyde 3-phosphate  (cytosol)
   Genes: 1194526.3.peg.289 or 1194526.3.peg.767

6. Triose-Phosphate Isomerase, EC 5.3.1.1
   Dihydroxyacetone phosphate <-> Glyceraldehyde 3-phosphate  (cytosol)
   Genes: 1194526.3.peg.1881

7. Glyceraldehyde-3-Phosphate Dehydrogenase, EC 1.2.1.12, 1.2.1.59
   Glyceraldehyde 3-phosphate + NAD+ + phosphate <-> 3-Phospho-D-glyceroyl phosphate + H+ + NADH  (cytosol)
   Genes: 1194526.3.peg.1883

8. Acylphosphatase, EC 3.6.1.7
   3-Phospho-D-glyceroyl phosphate + H2O -> 3-Phospho-D-glycerate + H+ + phosphate  (cytosol)
   Genes: g.31042.CDS.1329

9. Phosphoglycerate Kinase, EC 2.7.2.3
   3-Phospho-D-glycerate + ATP <-> 3-Phospho-D-glyceroyl phosphate + ADP  (cytosol)
   Genes: 1194526.3.peg.1882

10. Diphosphoglyceromutase, EC 5.4.2.4
   3-Phospho-D-glyceroyl phosphate <-> 2,3-bisphosphonato-D-glycerate(5-) + H+  (cytosol)
   Genes: g.31042.CDS.926

11. D-Glyceraldehyde-3-phosphate:NADP+ oxidoreductase(phosphorylating)
   Glyceraldehyde 3-phosphate + NADP+ + phosphate <-> 3-Phospho-D-glyceroyl phosphate + H+ + NADPH  (cytosol)
   Genes: 1194526.3.peg.1066

12. Phosphoglycerate Mutase, EC 5.4.2.1, 5.4.2.11, 5.4.2.12
   D-Glycerate 2-phosphate <-> 3-Phospho-D-glycerate  (cytosol)
   Genes: 1194526.3.peg.1880 or 1194526.3.peg.472

13. Fructose-Bisphosphatase, EC 3.1.3.11
   D-Fructose 1,6-bisphosphate + H2O -> D-Fructose 6-phosphate + phosphate  (cytosol)
   Genes: 1194526.3.peg.390

14. Glucose-6-Phosphate Isomerase, EC 5.3.1.9
   D-Glucose 6-phosphate <-> D-Fructose 6-phosphate  (cytosol)
   Genes: 1194526.3.peg.101 or 1194526.3.peg.102 or 1194526.3.peg.1775 or 1194526.3.peg.2419

15. Phosphoglucomutase, EC 5.4.2.2, 5.4.2.5, 5.4.2.8
   D-Glucose 1-phosphate <-> D-Glucose 6-phosphate  (cytosol)

16. Salicin 6 phosphate glucohydrolase
   H2O + Salicin 6-phosphate -> 2-(Hydroxymethyl)phenol + beta-D-glucose 6-phosphate  (cytosol)
   Genes: g.31042.CDS.393 or g.31042.CDS.393

17. Arbutin 6-phosphate glucohydrolase, EC 3.2.1.86
   Arbutin 6-phosphate + H2O -> D-Glucose 6-phosphate + Hydroquinone  (cytosol)
   Genes: g.31042.CDS.393

18. Arbutin 6-phosphate glucohydrolase
   Arbutin 6-phosphate + H2O -> beta-D-glucose 6-phosphate + Hydroquinone  (cytosol)
   Genes: g.31042.CDS.393 or g.31042.CDS.393

19. alcohol dehydrogenase (ethanol), EC 1.1.1.1, 1.1.1.71
   ethanol + NAD+ <-> acetaldehyde + H+ + NADH  (cytosol)
   Genes: g.31042.CDS.813 or g.31042.CDS.813

20. Aldehyde Dehydrogenase (Acetaldehyde, NAD), EC 1.2.1.3, 1.2.1.5
   acetaldehyde + H2O + NAD+ -> acetate + 2 H+ + NADH  (cytosol)
   Genes: g.31042.CDS.684 or g.31042.CDS.463

21. Acetyl Coenzyme A Synthetase, EC 6.2.1.1
   acetate + ATP + CoA -> Acetyl-CoA + AMP + Diphosphate  (cytosol)
   Genes: g.31042.CDS.930

22. pyruvate dehydrogenase (dihydrolipoamide) reversible, EC 2.3.1.12, 2.3.1.168
   S-Acetyldihydrolipoamide + CoA <-> Acetyl-CoA + dihydrolipoamide  (cytosol)
   Genes: g.31042.CDS.1865 or g.31042.CDS.717

23. pyruvate dehydrogenase (dihydrolipoamide dehydrogenase)
   dihydrolipoamide + NAD+ -> H+ + lipoamide + NADH  (cytosol)
   Genes: g.31042.CDS.1444 or g.31042.CDS.1658 or g.31042.CDS.246

24. pyruvate dehydrogenase (lipoamide), EC 1.2.4.1
   H+ + lipoamide + pyruvate -> S-Acetyldihydrolipoamide + CO2  (cytosol)

25. Thiamin diphosphate carboxylase
   acetaldehyde + Thiamine diphosphate <-> Hydroxy ethyl Thiamin diphosphate  (cytosol)
   Genes: g.31042.CDS.644 or g.31042.CDS.644

26. 6-phospho-beta-glucosidase
   6-Phospho-beta-D-glucosyl-(1,4)-D-glucose + H2O -> D-Glucose 6-phosphate + D-glucose  (cytosol)
   Genes: g.31042.CDS.393 or g.31042.CDS.393

27. aldose 1-epimerase (glucose), reversible
   beta D-glucose <-> D-glucose  (cytosol)
   Genes: g.31042.CDS.867

28. Hexokinase (D-Glucose:ATP), EC 2.7.1.1, 2.7.1.2
   ATP + D-glucose -> ADP + D-Glucose 6-phosphate + H+  (cytosol)
   Genes: 1194526.3.peg.1190

29. Enolase, EC 4.2.1.11
   D-Glycerate 2-phosphate <-> H2O + Phosphoenolpyruvate  (cytosol)
   Genes: 1194526.3.peg.1879

30. Pyruvate Kinase, EC 2.7.1.40
   ADP + H+ + Phosphoenolpyruvate -> ATP + pyruvate  (cytosol)
   Genes: g.31042.CDS.1720

31. L-Lactate Dehydrogenase, EC 1.1.1.27
   (S)-lactate + NAD+ <-> H+ + NADH + pyruvate  (cytosol)
   Genes: g.31042.CDS.827 or g.31042.CDS.827

32. Pyruvate,phosphate dikinase., EC 2.7.9.1
   ATP + phosphate + pyruvate -> AMP + H+ + Phosphoenolpyruvate + Diphosphate  (cytosol)
   Genes: g.31042.CDS.272

33. fructose-1-phosphate kinase, EC 2.7.1.56
   ATP + D-Fructose 1-phosphate -> ADP + D-Fructose 1,6-bisphosphate + H+  (cytosol)
   Genes: 1194526.3.peg.1955

34. ATPD-glucose 6-phosphotransferase
   ATP + beta D-glucose -> ADP + beta-D-glucose 6-phosphate + H+  (cytosol)
   Genes: g.31042.CDS.1440

35. Phosphoenolpyruvate Carboxykinase (GTP)
   GTP + Oxaloacetate -> CO2 + GDP + Phosphoenolpyruvate  (cytosol)
   Genes: g.31042.CDS.1596

36. Phosphofructokinase, EC 2.7.1.11, 2.7.1.144, 2.7.1.56
   ATP + D-Tagatose 6-phosphate -> ADP + H+ + D-Tagatose 1,6-biphosphate  (cytosol)
   Genes: (g.31042.CDS.1972 and g.31042.CDS.339) or g.31042.CDS.1868 or (g.31042.CDS.1984 or g.31042.CDS.2064)

Genes: g.31042.CDS.393, g.31042.CDS.930, g.31042.CDS.1329, g.31042.CDS.813, g.31042.CDS.684, g.31042.CDS.463, g.31042.CDS.926, 1194526.3.peg.1879, 1194526.3.peg.289, 1194526.3.peg.767, 1194526.3.peg.390, 1194526.3.peg.1955, g.31042.CDS.396, g.31042.CDS.1134, g.31042.CDS.2247, g.31042.CDS.909, g.31042.CDS.867, 1194526.3.peg.1883, 1194526.3.peg.1066, 1194526.3.peg.1190, g.31042.CDS.1440, g.31042.CDS.827, g.31042.CDS.1865, g.31042.CDS.717, g.31042.CDS.1444, g.31042.CDS.1658, g.31042.CDS.246, g.31042.CDS.1596, 1194526.3.peg.1056, g.31042.CDS.1972, g.31042.CDS.339, g.31042.CDS.1868, g.31042.CDS.1984, g.31042.CDS.2064, 1194526.3.peg.101, 1194526.3.peg.102, 1194526.3.peg.1775, 1194526.3.peg.2419, 1194526.3.peg.1882, 1194526.3.peg.1880, 1194526.3.peg.472, g.31042.CDS.272, g.31042.CDS.1720, g.31042.CDS.644, 1194526.3.peg.1881